Cardiolipin Biosynthesis CL(11:0/11:0/19:0/25:0) (SMP0182645)

Organism: Homo sapiens
Category: Metabolite Pathway / Metabolic

Description
Cardiolipin (CL) is an important component of the inner mitochondrial membrane where it constitutes about 20% of the total lipid composition. It is essential for the optimal function of numerous enzymes that are involved in mitochondrial energy metabolism (Wikipedia). Cardiolipin biosynthesis occurs mainly in the mitochondria, but there also exists an alternative synthesis route for CDP-diacylglycerol that takes place in the endoplasmic reticulum. This second route may supplement this pathway. All membrane-localized enzymes are coloured dark green in the image. First, dihydroxyacetone phosphate (or glycerone phosphate) from glycolysis is used by the cytosolic enzyme glycerol-3-phosphate dehydrogenase [NAD(+)] to synthesize sn-glycerol 3-phosphate. Second, the mitochondrial outer membrane enzyme glycerol-3-phosphate acyltransferase esterifies an acyl-group to the sn-1 position of sn-glycerol 3-phosphate to form 1-acyl-sn-glycerol 3-phosphate (lysophosphatidic acid or LPA). Third, the enzyme 1-acyl-sn-glycerol-3-phosphate acyltransferase converts LPA into phosphatidic acid (PA or 1,2-diacyl-sn-glycerol 3-phosphate) by esterifying an acyl-group to the sn-2 position of the glycerol backbone. PA is then transferred to the inner mitochondrial membrane to continue cardiolipin synthesis. Fourth, magnesium-dependent phosphatidate cytidylyltransferase catalyzes the conversion of PA into CDP-diacylglycerol. Fifth, CDP-diacylglycerol--glycerol-3-phosphate 3-phosphatidyltransferase synthesizes phosphatidylglycerophosphate (PGP). Sixth, phosphatidylglycerophosphatase and protein-tyrosine phosphatase dephosphorylates PGP to form phosphatidylglycerol (PG). Last, cardiolipin synthase catalyzes the synthesis of cardiolipin by transferring a phosphatidyl group from a second CDP-diacylglycerol to PG. It requires a divalent metal cation cofactor.

References
PMID 16678169, PMID 21173190, PMID 22409430, PMID 16460752, PMID 24549054, PMID 7772607, PMID 14702039, PMID 17974005